AGORA2 Staphylococcus aureus subsp aureus 21193: Tetrahydrobiopterin metabolism
Organism: Staphylococcus aureus subsp aureus 21193
3 reactions and 2 genes.

reaction | equation | compartment | EC | gene rule | PMID
6, 7-Dihydropteridine Reductase | 6,7-dihydrobiopterin + H+ + NADH → NAD+ + 5,6,7,8-tetrahydrobiopterin | cytosol | 1.5.1.34 | SA21193_RS13350 | -
GTP Cyclohydrolase I | GTP + H2O → 7,8-dihydroneopterin 3-triphosphate(4-) + Formate + H+ | cytosol | 3.5.4.16 | 904726.3.2214_2.peg | -
NADPH:6, 7-Dihydropteridine Oxidoreductase Ec:1.5.1.34 | 6,7-dihydrobiopterin + H+ + NADPH → NADP+ + 5,6,7,8-tetrahydrobiopterin | cytosol | - | SA21193_RS13350 | -

Genes: SA21193_RS13350, 904726.3.2214_2.peg